Transport, Outer Membrane Porin in an organism or community that the file does not name (part 2 of 2)
Subsystem of iECSE_1348 (pascalaldo/bigg_models_data), a genome-scale metabolic model of an organism or community that the file does not name. It holds 290 reactions and 9 genes.
The model file names no subsystems; reactions are grouped by the subsystem or pathway that their identifiers have in BiGG, VMH, KEGG or MetaCyc, so a group may be only a fragment of its pathway.

143. hydrogen peroxide transport via diffusion (external) (H2O2tex)
   Hydrogen peroxide [extracellular space] ⇌ Hydrogen peroxide [periplasm]
   Genes: ECSE_0261 or ECSE_0988 or ECSE_1460 or ECSE_2483

144. H2O transport via diffusion (extracellular to periplasm) (H2Otex)
   H2O [extracellular space] ⇌ H2O [periplasm]
   Genes: ECSE_1018 or ECSE_4158 or ECSE_2483 or ECSE_0261 or ECSE_1371 or ECSE_1460 or ECSE_0988 (can also be spontaneous)

145. h2s transport via diffusion (extracellular to periplasm) (H2Stex)
   Hydrogen sulfide [extracellular space] ⇌ Hydrogen sulfide [periplasm]
   Genes: ECSE_0261 or ECSE_0988 or ECSE_1460 or ECSE_2483

146. hydrogen transport via diffusion (extracellular to periplasm) (H2tex)
   H2 [extracellular space] ⇌ H2 [periplasm]
   Genes: ECSE_0261 or ECSE_0988 or ECSE_1460 or ECSE_2483

147. 3-hydroxycinnamic acid transport via diffusion (extracellular to periplasm) (HCINNMtex)
   3-hydroxycinnamic acid [extracellular space] ⇌ 3-hydroxycinnamic acid [periplasm]
   Genes: ECSE_0261 or ECSE_0988 or ECSE_1460 or ECSE_2483

148. mercury (Hg+2) transport via diffusion (extracellular to periplasm) (HG2tex)
   Hg2+ [extracellular space] ⇌ Hg2+ [periplasm]
   Genes: ECSE_0261 or ECSE_0988 or ECSE_1460 or ECSE_2483

149. L-histidine transport via diffusion (extracellular to periplasm) (HIStex)
   L-Histidine [extracellular space] ⇌ L-Histidine [periplasm]
   Genes: ECSE_0261 or ECSE_0988 or ECSE_1460 or ECSE_2483

150. L-homoserine transport via diffusion (extracellular to periplasm) (HOMtex)
   L-Homoserine [extracellular space] ⇌ L-Homoserine [periplasm]
   Genes: ECSE_0261 or ECSE_0988 or ECSE_1460 or ECSE_2483

151. 3-(3-hydroxyphenyl)propionate transport via diffusion (extracellular to periplasm) (HPPPNtex)
   3-(3-hydroxy-phenyl)propionate [extracellular space] ⇌ 3-(3-hydroxy-phenyl)propionate [periplasm]
   Genes: ECSE_0988 or ECSE_1460 or ECSE_2483 or ECSE_0261

152. Hexanoate transport via diffusion (extracellular to periplasm) (HXAtex)
   Hexanoate (n-C6:0) [extracellular space] ⇌ Hexanoate (n-C6:0) [periplasm]
   Genes: ECSE_2483 or ECSE_0261 or ECSE_0988 or ECSE_1460

153. Hypoxanthine transport via diffusion (extracellular to periplasm) (HYXNtex)
   Hypoxanthine [extracellular space] ⇌ Hypoxanthine [periplasm]
   Genes: ECSE_0261 or ECSE_0988 or ECSE_1460 or ECSE_2483

154. proton transport via diffusion (extracellular to periplasm) (Htex)
   H+ [extracellular space] ⇌ H+ [periplasm]
   Genes: ECSE_0988 or ECSE_1460 or ECSE_2483 or ECSE_0261

155. L-idonate transport via diffusion (extracellular to periplasm) (IDONtex)
   L-Idonate [extracellular space] ⇌ L-Idonate [periplasm]
   Genes: ECSE_0261 or ECSE_0988 or ECSE_1460 or ECSE_2483

156. L-isoleucine transport via diffusion (extracellular to periplasm) (ILEtex)
   L-Isoleucine [extracellular space] ⇌ L-Isoleucine [periplasm]
   Genes: ECSE_0261 or ECSE_0988 or ECSE_1460 or ECSE_2483

157. IMP transport via diffusion (extracellular to periplasm) (IMPtex)
   IMP [extracellular space] ⇌ IMP [periplasm]
   Genes: ECSE_0261 or ECSE_0988 or ECSE_1460 or ECSE_2483

158. Indole transport via diffusion (extracellular to periplasm) (INDOLEtex)
   Indole [extracellular space] ⇌ Indole [periplasm]
   Genes: ECSE_0261 or ECSE_0988 or ECSE_1460 or ECSE_2483

159. inositol transport via diffusion (extracellular to periplasm) (INSTtex)
   myo-Inositol [extracellular space] ⇌ myo-Inositol [periplasm]
   Genes: ECSE_0261 or ECSE_0988 or ECSE_1460 or ECSE_2483

160. isethionate transport via diffusion (extracellular to periplasm) (ISETACtex)
   Isethionic acid [extracellular space] ⇌ Isethionic acid [periplasm]
   Genes: ECSE_0261 or ECSE_0988 or ECSE_1460 or ECSE_2483

161. potassium transport via diffusion (extracellular to periplasm) (Ktex)
   potassium [extracellular space] ⇌ potassium [periplasm]
   Genes: ECSE_0261 or ECSE_0988 or ECSE_1460 or ECSE_2483

162. L-alanyl-D-glutamate transport via diffusion (extracellular to periplasm) (LALADGLUtex)
   L-alanine-D-glutamate [extracellular space] ⇌ L-alanine-D-glutamate [periplasm]
   Genes: ECSE_2483 or ECSE_1460 or ECSE_0261 or ECSE_0988

163. L-alanyl-L-glutamate transport via diffusion (extracellular to periplasm) (LALALGLUtex)
   L-alanine-L-glutamate [extracellular space] ⇌ L-alanine-L-glutamate [periplasm]
   Genes: ECSE_2483 or ECSE_1460 or ECSE_0261 or ECSE_0988

164. Lactose transport via diffusion (extracellular to periplasm) (LCTStex)
   Lactose [extracellular space] ⇌ Lactose [periplasm]
   Genes: ECSE_0261 or ECSE_0988 or ECSE_1460 or ECSE_2483

165. L-leucine transport via diffusion (extracellular to periplasm) (LEUtex)
   L-Leucine [extracellular space] ⇌ L-Leucine [periplasm]
   Genes: ECSE_0261 or ECSE_0988 or ECSE_1460 or ECSE_2483

166. lipoate transport via diffusion (extracellular to periplasm) (LIPOtex)
   Lipoate [extracellular space] ⇌ Lipoate [periplasm]
   Genes: ECSE_1460 or ECSE_2483 or ECSE_0988 or ECSE_0261

167. L-lysine transport via diffusion (extracellular to periplasm) (LYStex)
   L-Lysine [extracellular space] ⇌ L-Lysine [periplasm]
   Genes: ECSE_0261 or ECSE_0988 or ECSE_1460 or ECSE_2483

168. L-Lyxose transport via diffusion (extracellular to periplasm) (LYXtex)
   L-Lyxose [extracellular space] ⇌ L-Lyxose [periplasm]
   Genes: ECSE_0261 or ECSE_0988 or ECSE_1460 or ECSE_2483

169. D-Malate transport via diffusion (extracellular to periplasm) (MALDtex)
   D-Malate [extracellular space] ⇌ D-Malate [periplasm]
   Genes: ECSE_2483 or ECSE_1460 or ECSE_0261 or ECSE_0988

170. Malate transport via diffusion (extracellular to periplasm) (MALtex)
   L-Malate [extracellular space] ⇌ L-Malate [periplasm]
   Genes: ECSE_0261 or ECSE_0988 or ECSE_1460 or ECSE_2483

171. Mannose 6-phosphate transport via diffusion (extracellular to periplasm) (MAN6Ptex)
   D-Mannose 6-phosphate [extracellular space] ⇌ D-Mannose 6-phosphate [periplasm]
   Genes: ECSE_0261 or ECSE_0988 or ECSE_1460 or ECSE_2483

172. 2-O-alpha-mannosyl-D-glycerate transport via diffusion (extracellular to periplasm) (MANGLYCtex)
   2(alpha-D-Mannosyl)-D-glycerate [extracellular space] ⇌ 2(alpha-D-Mannosyl)-D-glycerate [periplasm]
   Genes: ECSE_0261 or ECSE_0988 or ECSE_1460 or ECSE_2483

173. D-mannose transport via diffusion (extracellular to periplasm) (MANtex)
   D-Mannose [extracellular space] ⇌ D-Mannose [periplasm]
   Genes: ECSE_0261 or ECSE_0988 or ECSE_1460 or ECSE_2483

174. melibiose transport via diffusion (extracellular to periplasm) (MELIBtex)
   Melibiose [extracellular space] ⇌ Melibiose [periplasm]
   Genes: ECSE_0261 or ECSE_0988 or ECSE_1460 or ECSE_2483

175. Methanol transport via diffusion (extracellular to periplasm) (MEOHtex)
   Methanol [extracellular space] ⇌ Methanol [periplasm]
   Genes: ECSE_1460 or ECSE_0988 or ECSE_2483 or ECSE_0261

176. D-methionine transport via diffusion (extracellular to periplasm) (METDtex)
   D-Methionine [extracellular space] ⇌ D-Methionine [periplasm]
   Genes: ECSE_0261 or ECSE_0988 or ECSE_1460 or ECSE_2483

177. L-methionine S-oxide diffusion (extracellular) (METSOX1tex)
   L-Methionine Sulfoxide [extracellular space] ⇌ L-Methionine Sulfoxide [periplasm]
   Genes: ECSE_0261 or ECSE_0988 or ECSE_1460 or ECSE_2483

178. L-methionine R-oxide diffusion (extracellular) (METSOX2tex)
   L-methionine-R-sulfoxide [extracellular space] ⇌ L-methionine-R-sulfoxide [periplasm]
   Genes: ECSE_0261 or ECSE_0988 or ECSE_1460 or ECSE_2483

179. L-methionine transport via diffusion (extracellular to periplasm) (METtex)
   L-Methionine [extracellular space] ⇌ L-Methionine [periplasm]
   Genes: ECSE_0261 or ECSE_0988 or ECSE_1460 or ECSE_2483

180. magnesium (Mg+2) transport via diffusion (extracellular to periplasm) (MG2tex)
   magnesium [extracellular space] ⇌ magnesium [periplasm]
   Genes: ECSE_0261 or ECSE_0988 or ECSE_1460 or ECSE_2483

181. Minocycline transport via diffusion (extracellular to periplasm) (MINCYCtex)
   minocycline [extracellular space] ⇌ minocycline [periplasm]
   Genes: ECSE_1460 or ECSE_2483 or ECSE_0988 or ECSE_0261

182. S-methyl-L-methionine transport via diffusion (extracellular to periplasm) (MMETtex)
   S-Methyl-L-methionine [extracellular space] ⇌ S-Methyl-L-methionine [periplasm]
   Genes: ECSE_0261 or ECSE_0988 or ECSE_1460 or ECSE_2483

183. mannitol transport via diffusion (extracellular to periplasm) (MNLtex)
   D-Mannitol [extracellular space] ⇌ D-Mannitol [periplasm]
   Genes: ECSE_0261 or ECSE_0988 or ECSE_1460 or ECSE_2483

184. Manganese (Mn+2) transport via diffusion (extracellular to periplasm) (MNtex)
   Mn2+ [extracellular space] ⇌ Mn2+ [periplasm]
   Genes: ECSE_0261 or ECSE_0988 or ECSE_1460 or ECSE_2483

185. molybdate transport via diffusion (extracellular to periplasm) (MOBDtex)
   Molybdate [extracellular space] ⇌ Molybdate [periplasm]
   Genes: ECSE_0261 or ECSE_0988 or ECSE_1460 or ECSE_2483

186. methanesulfonate transport via diffusion (extracellular to periplasm) (MSO3tex)
   methanesulfonate [extracellular space] ⇌ methanesulfonate [periplasm]
   Genes: ECSE_0261 or ECSE_0988 or ECSE_1460 or ECSE_2483

187. nitrious oxide transport via diffusion (extracellular to periplasm) (N2Otex)
   Nitrous oxide [extracellular space] ⇌ Nitrous oxide [periplasm]
   Genes: ECSE_0261 or ECSE_0988 or ECSE_1460 or ECSE_2483

188. Nicotinic acid transport via diffusion (extracellular to periplasm) (NACtex)
   Nicotinate [extracellular space] ⇌ Nicotinate [periplasm]
   Genes: ECSE_0261 or ECSE_0988 or ECSE_1460 or ECSE_2483

189. sodium transport via diffusion (extracellular to periplasm) (NAtex)
   Sodium [extracellular space] ⇌ Sodium [periplasm]
   Genes: ECSE_0261 or ECSE_0988 or ECSE_1460 or ECSE_2483

190. ammonia transport via diffusion (extracellular to periplasm) (NH4tex)
   Ammonium [extracellular space] ⇌ Ammonium [periplasm]
   Genes: ECSE_0261 or ECSE_0988 or ECSE_1460 or ECSE_2483

191. nickel transport via diffusion (extracellular to periplasm) (NI2tex)
   nickel [extracellular space] ⇌ nickel [periplasm]
   Genes: ECSE_0261 or ECSE_0988 or ECSE_1460 or ECSE_2483

192. NMN transport via diffusion (extracellular to periplasm) (NMNtex)
   NMN [extracellular space] ⇌ NMN [periplasm]
   Genes: ECSE_0261 or ECSE_0988 or ECSE_1460 or ECSE_2483

193. nitrite transport via diffusion (extracellular to periplasm) (NO2tex)
   Nitrite [extracellular space] ⇌ Nitrite [periplasm]
   Genes: ECSE_0261 or ECSE_0988 or ECSE_1460 or ECSE_2483

194. nitrate transport via diffusion (extracellular to periplasm) (NO3tex)
   Nitrate [extracellular space] ⇌ Nitrate [periplasm]
   Genes: ECSE_1460 or ECSE_0261 or ECSE_0988 or ECSE_2483

195. nitric oxide transport via diffusion (extracellular to periplasm) (NOtex)
   Nitric oxide [extracellular space] ⇌ Nitric oxide [periplasm]
   Genes: ECSE_0261 or ECSE_0988 or ECSE_1460 or ECSE_2483

196. superoxide anion transport via diffusion (extracellular to periplasm) (O2Stex)
   Superoxide anion [extracellular space] ⇌ Superoxide anion [periplasm]
   Genes: ECSE_1460 or ECSE_2483 or ECSE_0261 or ECSE_0988

197. oxygen transport via diffusion (extracellular to periplasm) (O2tex)
   O2 [extracellular space] ⇌ O2 [periplasm]
   Genes: ECSE_0261 or ECSE_0988 or ECSE_1460 or ECSE_2483

198. Octanoate transport via diffusion (extracellular to periplasm) (OCTAtex)
   octanoate (n-C8:0) [extracellular space] ⇌ octanoate (n-C8:0) [periplasm]
   Genes: ECSE_0261 or ECSE_0988 or ECSE_1460 or ECSE_2483

199. ornithine transport via diffusion (extracellular to periplasm) (ORNtex)
   Ornithine [extracellular space] ⇌ Ornithine [periplasm]
   Genes: ECSE_0261 or ECSE_0988 or ECSE_1460 or ECSE_2483

200. Orotate transport via diffusion (extracellular to periplasm) (OROTtex)
   Orotate [extracellular space] ⇌ Orotate [periplasm]
   Genes: ECSE_2483 or ECSE_1460 or ECSE_0988 or ECSE_0261

201. phenethylacetaldehyde transport via diffusion (extracellular to periplasm) (PACALDtex)
   Phenylacetaldehyde [extracellular space] ⇌ Phenylacetaldehyde [periplasm]
   Genes: ECSE_0261 or ECSE_0988 or ECSE_1460 or ECSE_2483

202. phenethylamine transport via diffusion (extracellular to periplasm) (PEAMNtex)
   Phenethylamine [extracellular space] ⇌ Phenethylamine [periplasm]
   Genes: ECSE_0261 or ECSE_0988 or ECSE_1460 or ECSE_2483

203. L-phenylalanine transport via diffusion (extracellular to periplasm) (PHEtex)
   L-Phenylalanine [extracellular space] ⇌ L-Phenylalanine [periplasm]
   Genes: ECSE_0261 or ECSE_0988 or ECSE_1460 or ECSE_2483

204. phosphate transport via diffusion (extracellular to periplasm) (PItex)
   Phosphate [extracellular space] ⇌ Phosphate [periplasm]
   Genes: ECSE_0261 or ECSE_0988 or ECSE_1460 or ECSE_2483

205. Pantothenate transport via diffusion (extracellular to periplasm) (PNTOtex)
   (R)-Pantothenate [extracellular space] ⇌ (R)-Pantothenate [periplasm]
   Genes: ECSE_0261 or ECSE_0988 or ECSE_1460 or ECSE_2483

206. propanal transport via diffusion (extracellular to periplasm) (PPALtex)
   Propanal [extracellular space] ⇌ Propanal [periplasm]
   Genes: ECSE_0261 or ECSE_0988 or ECSE_1460 or ECSE_2483

207. propionate transport via diffusion (PPAtex)
   Propionate (n-C3:0) [extracellular space] ⇌ Propionate (n-C3:0) [periplasm]
   Genes: ECSE_1460 or ECSE_0988 or ECSE_2483 or ECSE_0261

208. 3-phenylpropionate transport via diffusion (extracellular to periplasm) (PPPNtex)
   Phenylpropanoate [extracellular space] ⇌ Phenylpropanoate [periplasm]
   Genes: ECSE_0261 or ECSE_0988 or ECSE_1460 or ECSE_2483

209. Phosphonate transport via diffusion (extracellular to periplasm) (PPTtex)
   Phosphonate [extracellular space] ⇌ Phosphonate [periplasm]
   Genes: ECSE_0261 or ECSE_0988 or ECSE_1460 or ECSE_2483

210. L-Prolinylglycine transport via diffusion (extracellular to periplasm) (PROGLYtex)
   L-Prolinylglycine [extracellular space] ⇌ L-Prolinylglycine [periplasm]
   Genes: ECSE_0261 or ECSE_0988 or ECSE_1460 or ECSE_2483

211. L-proline transport via diffusion (extracellular to periplasm) (PROtex)
   L-Proline [extracellular space] ⇌ L-Proline [periplasm]
   Genes: ECSE_1460 or ECSE_2483 or ECSE_0261 or ECSE_0988

212. psicoselysine transporter via diffusion (extracellular) (PSCLYStex)
   psicoselysine [extracellular space] ⇌ psicoselysine [periplasm]
   Genes: ECSE_2483 or ECSE_1460 or ECSE_0261 or ECSE_0988

213. phospho-L-serine transport via diffusion (extracellular to periplasm) (PSERtex)
   O-Phospho-L-serine [extracellular space] ⇌ O-Phospho-L-serine [periplasm]
   Genes: ECSE_0261 or ECSE_0988 or ECSE_1460 or ECSE_2483

214. putrescine transport via diffusion (extracellular to periplasm) (PTRCtex)
   Putrescine [extracellular space] ⇌ Putrescine [periplasm]
   Genes: ECSE_0261 or ECSE_0988 or ECSE_1460 or ECSE_2483

215. pyridoxamine transport via diffusion (extracellular) (PYDAMtex)
   Pyridoxamine [extracellular space] ⇌ Pyridoxamine [periplasm]
   Genes: ECSE_2483 or ECSE_0988 or ECSE_1460 or ECSE_0261

216. pyridoxine transport via diffusion (extracellular) (PYDXNtex)
   Pyridoxine [extracellular space] ⇌ Pyridoxine [periplasm]
   Genes: ECSE_2483 or ECSE_0988 or ECSE_1460 or ECSE_0261

217. pyridoxal transport via diffusion (extracellular) (PYDXtex)
   Pyridoxal [extracellular space] ⇌ Pyridoxal [periplasm]
   Genes: ECSE_2483 or ECSE_0988 or ECSE_1460 or ECSE_0261

218. pyruvate transport via diffusion (extracellular to periplasm) (PYRtex)
   Pyruvate [extracellular space] ⇌ Pyruvate [periplasm]
   Genes: ECSE_0261 or ECSE_0988 or ECSE_1460 or ECSE_2483

219. Quinate transport via diffusion (extracellular to periplasm) (QUIN2tex)
   Quinate [extracellular space] ⇌ Quinate [periplasm]
   Genes: ECSE_2483 or ECSE_1460 or ECSE_0261 or ECSE_0988

220. Ribose 5-phosphate transport via diffusion (extracellular to periplasm) (R5Ptex)
   alpha-D-Ribose 5-phosphate [extracellular space] ⇌ alpha-D-Ribose 5-phosphate [periplasm]
   Genes: ECSE_0261 or ECSE_0988 or ECSE_1460 or ECSE_2483

221. ribose transport via diffusion (extracellular to periplasm) (RIBtex)
   D-Ribose [extracellular space] ⇌ D-Ribose [periplasm]
   Genes: ECSE_0261 or ECSE_0988 or ECSE_1460 or ECSE_2483

222. L-rhamnose transport via diffusion (extracellular to periplasm) (RMNtex)
   L-Rhamnose [extracellular space] ⇌ L-Rhamnose [periplasm]
   Genes: ECSE_2483 or ECSE_0261 or ECSE_0988 or ECSE_1460

223. D-sorbitol transport via diffusion (extracellular to periplasm) (SBTtex)
   D-Sorbitol [extracellular space] ⇌ D-Sorbitol [periplasm]
   Genes: ECSE_0261 or ECSE_0988 or ECSE_1460 or ECSE_2483

224. selenate transport via diffusion (extracellular to periplasm) (SELtex)
   Selenate [extracellular space] ⇌ Selenate [periplasm]
   Genes: ECSE_1460 or ECSE_0988 or ECSE_2483 or ECSE_0261

225. L-serine transport via diffusion (extracellular to periplasm) (SERtex)
   L-Serine [extracellular space] ⇌ L-Serine [periplasm]
   Genes: ECSE_0261 or ECSE_0988 or ECSE_1460 or ECSE_2483

226. shikimate transport via diffusion (extracellular to periplasm) (SKMtex)
   Shikimate [extracellular space] ⇌ Shikimate [periplasm]
   Genes: ECSE_0261 or ECSE_0988 or ECSE_1460 or ECSE_2483

227. selenite transport via diffusion (extracellular to periplasm) (SLNTtex)
   selenite [extracellular space] ⇌ selenite [periplasm]
   Genes: ECSE_1460 or ECSE_0988 or ECSE_2483 or ECSE_0261

228. SO2 transport via diffusion (extracellular to periplasm) (SO2tex)
   sulfur dioxide [extracellular space] ⇌ sulfur dioxide [periplasm]
   Genes: ECSE_0261 or ECSE_0988 or ECSE_1460 or ECSE_2483

229. sulfite transport via diffusion (extracellular to periplasm) (SO3tex)
   Sulfite [extracellular space] ⇌ Sulfite [periplasm]
   Genes: ECSE_0261 or ECSE_0988 or ECSE_1460 or ECSE_2483

230. sulfate transport via diffusion (extracellular to periplasm) (SO4tex)
   Sulfate [extracellular space] ⇌ Sulfate [periplasm]
   Genes: ECSE_0261 or ECSE_0988 or ECSE_1460 or ECSE_2483

231. spermidine transport via diffusion (extracellular to periplasm) (SPMDtex)
   Spermidine [extracellular space] ⇌ Spermidine [periplasm]
   Genes: ECSE_0261 or ECSE_0988 or ECSE_1460 or ECSE_2483

232. succinate transport via diffusion (extracellular to periplasm) (SUCCtex)
   Succinate [extracellular space] ⇌ Succinate [periplasm]
   Genes: ECSE_0261 or ECSE_0988 or ECSE_1460 or ECSE_2483

233. sucrose transport transport via diffusion (extracellular to periplasm) (SUCRtex)
   Sucrose [extracellular space] ⇌ Sucrose [periplasm]
   Genes: ECSE_0261 or ECSE_0988 or ECSE_1460 or ECSE_2483

234. sucrose transport via permease (SUCtpp)
   Sucrose [periplasm] → Sucrose [cytosol]
   Genes: ECSE_2658

235. sulfoaceate transport via diffusion (extracellular to periplasm) (SULFACtex)
   sulfoacetate [extracellular space] ⇌ sulfoacetate [periplasm]
   Genes: ECSE_1460 or ECSE_2483 or ECSE_0261 or ECSE_0988

236. D-tartrate transport via diffusion (extracellular to periplasm) (TARTRDtex)
   D-tartrate [extracellular space] ⇌ D-tartrate [periplasm]
   Genes: ECSE_1460 or ECSE_2483 or ECSE_0261 or ECSE_0988

237. Tartrate transport via diffusion (extracellular to periplasm) (TARTRtex)
   L-tartrate [extracellular space] ⇌ L-tartrate [periplasm]
   Genes: ECSE_0261 or ECSE_0988 or ECSE_1460 or ECSE_2483

238. taurine transport via diffusion (extracellular to periplasm) (TAURtex)
   Taurine [extracellular space] ⇌ Taurine [periplasm]
   Genes: ECSE_0261 or ECSE_0988 or ECSE_1460 or ECSE_2483

239. Thiocyanate transport via diffusion (extracellular to periplasm) (TCYNTtex)
   Thiocyanate [extracellular space] ⇌ Thiocyanate [periplasm]
   Genes: ECSE_0261 or ECSE_0988 or ECSE_1460 or ECSE_2483

240. thymidine transport via diffusion (extracellular to periplasm) (THMDtex)
   Thymidine [extracellular space] ⇌ Thymidine [periplasm]
   Genes: ECSE_0261 or ECSE_0988 or ECSE_1460 or ECSE_2483

241. Thiamine transport via diffusion (extracellular to periplasm) (THMtex)
   Thiamin [extracellular space] ⇌ Thiamin [periplasm]
   Genes: ECSE_0261 or ECSE_0988 or ECSE_1460 or ECSE_2483

242. phospho-L-threonine transport via diffusion (extracellular to periplasm) (THRPtex)
   L-Threonine O-3-phosphate [extracellular space] ⇌ L-Threonine O-3-phosphate [periplasm]
   Genes: ECSE_0261 or ECSE_0988 or ECSE_1460 or ECSE_2483

243. L-threonine transport via diffusion (extracellular to periplasm) (THRtex)
   L-Threonine [extracellular space] ⇌ L-Threonine [periplasm]
   Genes: ECSE_0261 or ECSE_0988 or ECSE_1460 or ECSE_2483

244. thymine transport via diffusion (extracellular to periplasm) (THYMtex)
   Thymine [extracellular space] ⇌ Thymine [periplasm]
   Genes: ECSE_0988 or ECSE_1460 or ECSE_2483 or ECSE_0261

245. Trimethylamine N-oxide transport via diffusion (extracellular to periplasm) (TMAOtex)
   Trimethylamine N-oxide [extracellular space] ⇌ Trimethylamine N-oxide [periplasm]
   Genes: ECSE_0261 or ECSE_0988 or ECSE_1460 or ECSE_2483

246. Trimethylamine transport via diffusion (extracellular to periplasm) (TMAtex)
   trimethylamine [extracellular space] ⇌ trimethylamine [periplasm]
   Genes: ECSE_0261 or ECSE_0988 or ECSE_1460 or ECSE_2483

247. trehalose transport via diffusion (extracellular to periplasm) (TREtex)
   Trehalose [extracellular space] ⇌ Trehalose [periplasm]
   Genes: ECSE_0261 or ECSE_0988 or ECSE_1460 or ECSE_2483

248. L-tryptophan transport via diffusion (extracellular to periplasm) (TRPtex)
   L-Tryptophan [extracellular space] ⇌ L-Tryptophan [periplasm]
   Genes: ECSE_0261 or ECSE_0988 or ECSE_1460 or ECSE_2483

249. thiosulfate transport via diffusion (extracellular to periplasm) (TSULtex)
   Thiosulfate [extracellular space] ⇌ Thiosulfate [periplasm]
   Genes: ECSE_0261 or ECSE_0988 or ECSE_1460 or ECSE_2483

250. Tetracycline transport via diffusion (extracellular to periplasm) (TTRCYCtex)
   tetracycline [extracellular space] ⇌ tetracycline [periplasm]
   Genes: ECSE_1460 or ECSE_2483 or ECSE_0988 or ECSE_0261

251. tungstate transport via diffusion (extracellular to periplasm) (TUNGStex)
   tungstate [extracellular space] ⇌ tungstate [periplasm]
   Genes: ECSE_2483 or ECSE_1460 or ECSE_0261 or ECSE_0988

252. tyramine transport via diffusion (extracellular to periplasm) (TYMtex)
   Tyramine [extracellular space] ⇌ Tyramine [periplasm]
   Genes: ECSE_0261 or ECSE_0988 or ECSE_1460 or ECSE_2483

253. phopho-L-tyrosine transport via diffusion (extracellular to periplasm) (TYRPtex)
   Phosphotyrosine [extracellular space] ⇌ Phosphotyrosine [periplasm]
   Genes: ECSE_2483 or ECSE_0261 or ECSE_0988 or ECSE_1460

254. L-tyrosine transport via diffusion (extracellular to periplasm) (TYRtex)
   L-Tyrosine [extracellular space] ⇌ L-Tyrosine [periplasm]
   Genes: ECSE_0261 or ECSE_0988 or ECSE_1460 or ECSE_2483

255. UDP-N-acetyl-D-glucosamine transport via diffusion (extracellular to periplasm) (UACGAMtex)
   UDP-N-acetyl-D-glucosamine [extracellular space] ⇌ UDP-N-acetyl-D-glucosamine [periplasm]
   Genes: ECSE_0261 or ECSE_0988 or ECSE_1460 or ECSE_2483

256. UDP-N-acetyl-D-galactosamine transport via diffusion (extracellular to periplasm) (UDPACGALtex)
   UDP-N-acetyl-D-galactosamine [extracellular space] ⇌ UDP-N-acetyl-D-galactosamine [periplasm]
   Genes: ECSE_0261 or ECSE_0988 or ECSE_1460 or ECSE_2483

257. UDPgalactose transport via diffusion (extracellular to periplasm) (UDPGALtex)
   UDPgalactose [extracellular space] ⇌ UDPgalactose [periplasm]
   Genes: ECSE_0261 or ECSE_0988 or ECSE_1460 or ECSE_2483

258. UDP-D-glucuronate transport via diffusion (extracellular to periplasm) (UDPGLCURtex)
   UDP-D-glucuronate [extracellular space] ⇌ UDP-D-glucuronate [periplasm]
   Genes: ECSE_0261 or ECSE_0988 or ECSE_1460 or ECSE_2483

259. UDPglucose transport via diffusion (extracellular to periplasm) (UDPGtex)
   UDPglucose [extracellular space] ⇌ UDPglucose [periplasm]
   Genes: ECSE_0261 or ECSE_0988 or ECSE_1460 or ECSE_2483

260. UMP transport via diffusion (extracellular to periplasm) (UMPtex)
   UMP [extracellular space] ⇌ UMP [periplasm]
   Genes: ECSE_0988 or ECSE_1460 or ECSE_2483 or ECSE_0261

261. uracil transport via diffusion (extracellular to periplasm) (URAtex)
   Uracil [extracellular space] ⇌ Uracil [periplasm]
   Genes: ECSE_0261 or ECSE_0988 or ECSE_1460 or ECSE_2483

262. Urea transport via diffusion (extracellular to periplasm) (UREAtex)
   Urea [extracellular space] ⇌ Urea [periplasm]
   Genes: ECSE_0261 or ECSE_0988 or ECSE_1460 or ECSE_2483

263. L-valine transport via diffusion (extracellular to periplasm) (VALtex)
   L-Valine [extracellular space] ⇌ L-Valine [periplasm]
   Genes: ECSE_0261 or ECSE_0988 or ECSE_1460 or ECSE_2483

264. xanthine transport via diffusion (extracellular to periplasm) (XANtex)
   Xanthine [extracellular space] ⇌ Xanthine [periplasm]
   Genes: ECSE_0261 or ECSE_0988 or ECSE_1460 or ECSE_2483

265. XMP transport via diffusion (extracellular to periplasm) (XMPtex)
   Xanthosine 5'-phosphate [extracellular space] ⇌ Xanthosine 5'-phosphate [periplasm]
   Genes: ECSE_0261 or ECSE_0988 or ECSE_1460 or ECSE_2483

266. xanthosine transport via diffusion (extracellular to periplasm) (XTSNtex)
   Xanthosine [extracellular space] ⇌ Xanthosine [periplasm]
   Genes: ECSE_0261 or ECSE_0988 or ECSE_1460 or ECSE_2483

267. L-xylulose transport via diffusion (extracellular to periplasm) (XYLUtex)
   L-Xylulose [extracellular space] ⇌ L-Xylulose [periplasm]
   Genes: ECSE_0261 or ECSE_0988 or ECSE_1460 or ECSE_2483

268. D-xylose transport via diffusion (extracellular to periplasm) (XYLtex)
   D-Xylose [extracellular space] ⇌ D-Xylose [periplasm]
   Genes: ECSE_0261 or ECSE_0988 or ECSE_1460 or ECSE_2483

269. zinc (Zn+2) transport via diffusion (extracellular to periplasm) (Zn2tex)
   Zinc [extracellular space] ⇌ Zinc [periplasm]
   Genes: ECSE_0261 or ECSE_0988 or ECSE_1460 or ECSE_2483

270. 3 Phospho D glycerate transport via diffusion extracellular to periplasm (3PGtex)
   3-Phospho-D-glycerate [extracellular space] ⇌ 3-Phospho-D-glycerate [periplasm]
   Genes: ECSE_0261 or ECSE_1460 or ECSE_2483

271. citrate transport via diffusion extracellular to periplasm (ICITtex)
   Isocitrate [extracellular space] ⇌ Isocitrate [periplasm]
   Genes: ECSE_0261 or ECSE_1460 or ECSE_2483

272. L cystine transport via diffusion extracellular to periplasm (CYSItex)
   L-Cystine [extracellular space] ⇌ L-Cystine [periplasm]
   Genes: ECSE_0261 or ECSE_1460 or ECSE_2483

273. Oxaloacetate transport via diffusion extracellular to periplasm (OAAtex), EC 5.3.2.2
   Oxaloacetate [extracellular space] ⇌ Oxaloacetate [periplasm]
   Genes: ECSE_1460 or ECSE_0261 or ECSE_2483

274. Tetrathionate transport via diffusion extracellular to periplasm (TETtex)
   Tetrathionate [extracellular space] ⇌ Tetrathionate [periplasm]
   Genes: ECSE_0261 or ECSE_1460 or ECSE_2483

275. Salmochelin SX via diffusion extracellular to periplasm (SALCHSXtex)
   Salmochelin-SX [extracellular space] ⇌ Salmochelin-SX [periplasm]
   Genes: ECSE_0261 or ECSE_1460 or ECSE_2483

276. cisaconitat transport via diffusion extracellular to periplasm (ACONCtex)
   cis-Aconitate [extracellular space] ⇌ cis-Aconitate [periplasm]
   Genes: ECSE_0261 or ECSE_1460 or ECSE_2483

277. Aminoimidazole riboside transport via diffusion extracellular to periplasm (AIRStex)
   Aminoimidazole-riboside [extracellular space] ⇌ Aminoimidazole-riboside [periplasm]
   Genes: ECSE_0261 or ECSE_1460 or ECSE_2483

278. deoxyribose transport via diffusion extracellular to periplasm (DRIBtex)
   2-Deoxy-D-ribose [extracellular space] ⇌ 2-Deoxy-D-ribose [periplasm]
   Genes: ECSE_0261 or ECSE_1460 or ECSE_2483

279. AEP transport via diffusion extracellular to periplasm (AEPtex)
   2-Aminoethylphosphonate [extracellular space] ⇌ 2-Aminoethylphosphonate [periplasm]
   Genes: ECSE_0261 or ECSE_1460 or ECSE_2483

280. D Tagatose transport via diffusion extracellular to periplasm (TAGtex)
   D-Tagatose [extracellular space] ⇌ D-Tagatose [periplasm]
   Genes: ECSE_0261 or ECSE_1460 or ECSE_2483

281. D Glycerate 2 phosphate transport via diffusion extracellular to periplasm (2PGtex)
   D-Glycerate-2-phosphate [extracellular space] ⇌ D-Glycerate-2-phosphate [periplasm]
   Genes: ECSE_0261 or ECSE_1460 or ECSE_2483

282. Formamide transport via diffusion extracellular to periplasm (FOAMtex)
   Formamide [extracellular space] ⇌ Formamide [periplasm]
   Genes: ECSE_0261 or ECSE_1460 or ECSE_2483

283. cellobiose transport transport via diffusion extracellular to periplasm (CLBtex)
   cellobiose [extracellular space] ⇌ Cellobiose [periplasm]
   Genes: ECSE_0261 or ECSE_0988 or ECSE_1460 or ECSE_2483

284. cellobiose transport via permease (CLBtpp)
   Cellobiose [periplasm] → Cellobiose [cytosol]
   Genes: ECSE_1624

285. raffinose transport transport via diffusion extracellular to periplasm (RAFFtex)
   Raffinose [extracellular space] ⇌ Raffinose [periplasm]
   Genes: ECSE_0261 or ECSE_0988 or ECSE_1460 or ECSE_2483

286. 3 hydroxyphenylacetic acid transport via diffusion extracellular to periplasm (3hoxpactex)
   3 Hydroxyphenylacetic acid [extracellular space] ⇌ 3 Hydroxyphenylacetic acid [periplasm]
   Genes: ECSE_0261 or ECSE_0988 or ECSE_1460 or ECSE_2483

287. D Galactosamine transport transport via diffusion extracellular to periplasm (GALAMtex)
   D Galactosamine [extracellular space] ⇌ D Galactosamine [periplasm]
   Genes: ECSE_0261 or ECSE_0988 or ECSE_1460 or ECSE_2483

288. Salicin transport transport via diffusion extracellular to periplasm (SALCNtex)
   Salicin [extracellular space] ⇌ Salicin [periplasm]
   Genes: ECSE_0261 or ECSE_0988 or ECSE_1460 or ECSE_2483

289. Salicin transport via permease (SALCtpp)
   Salicin [periplasm] → Salicin [cytosol]
   Genes: ECSE_1624

290. D-arabinose transport via diffusion (extracellular to periplasm) (DARBtex)
   D-Arabinose [extracellular space] ⇌ D-Arabinose [periplasm]
   Genes: ECSE_0261 or ECSE_0988 or ECSE_1460 or ECSE_2483